Path2Models BMID000000141998: Xylene degradation
Organism: Drosophila melanogaster
3 reactions.
The model assigns no subsystems; reactions are grouped by the KEGG pathway of their KEGG reaction, so a group may be only a fragment of its pathway. Arrows are two-way because the pipeline did not curate directions.

1. acetaldehyde:NAD+ oxidoreductase (CoA-acetylating) (MNXR353_i), EC 1.2.1.10
   H(+) + NADH(2-) + acetyl-CoA(4-) <=> CoA + acetaldehyde + NAD(+)  (intracellular)
   KEGG R00228

2. 4-hydroxy-2-oxopentanoate pyruvate-lyase (acetaldehyde-forming) (MNXR2997_i), EC 4.1.3.39
   pyruvate + acetaldehyde <=> 4-hydroxy-2-oxopentanoate  (intracellular)
   KEGG R00750

3. R02601 (MNXR3976_i), EC 4.2.1.-, 4.2.1.80
   H2O + 2-Hydroxy-2,4-pentadienoate <=> 4-hydroxy-2-oxopentanoate  (intracellular)
   KEGG R02601